Path2Models BMID000000140435: C5-Branched dibasic acid metabolism
Organism: Pseudomonas putida (strain F1 / ATCC 700007)
6 reactions and 19 genes.
The model assigns no subsystems; reactions are grouped by the KEGG pathway of their KEGG reaction, so a group may be only a fragment of its pathway. Arrows are two-way because the pipeline did not curate directions.

- H2O + citraconate(2-) <-> D-erythro-3-methylmalate(2-) in the intracellular. R03898 (EC 4.2.1.35), encoded by Pput_3773 or Pput_3774 or Pput_5021 or Pput_5022.
- NADH(2-) + CO(2) + 2-oxobutanoate <-> D-erythro-3-methylmalate(2-) + NAD(+) in the intracellular. (2R,3S)-3-methylmalate:NAD+ oxidoreductase (EC 1.1.1.85, 1.1.1.n5), encoded by Pput_3771.
- H2O + citraconate(2-) <-> D-citramalate(2-) in the intracellular. (R)-2-Methylmalate hydro-lyase (EC 4.2.1.35), encoded by Pput_3773 or Pput_3774 or Pput_5021 or Pput_5022.
- H(+) + 2 pyruvate <-> CO(2) + 2-acetyllactate in the intracellular. pyruvate:pyruvate acetaldehydetransferase (decarboxylating) (EC 2.2.1.6, 4.1.3.18), encoded by Pput_1191 or Pput_1484 or Pput_2393 or Pput_4329 or Pput_4543 or Pput_4544 or MetaCyc_GI26_1224_MONOMER or MetaCyc_GI26_2441_MONOMER or MetaCyc_GI26_4631_MONOMER or MetaCyc_GI26_4632_MONOMER.
- 2 pyruvate <-> 4-hydroxy-4-methyl-2-oxoglutarate(2-) in the intracellular. 4-hydroxy-4-methyl-2-oxoglutarate pyruvate-lyase (pyruvate-forming) (EC 4.1.3.17), encoded by Pput_1361 or Pput_3204.
- CoA + itaconate(2-) + ATP <-> itaconyl-CoA(5-) + ADP + phosphate in the intracellular. Itaconate:CoA ligase (ADP-forming) (EC 6.2.1.5), encoded by Pput_1668 or Pput_1669.

Genes: Pput_3773, Pput_3774, Pput_5021, Pput_5022, Pput_3771, Pput_1191, Pput_1484, Pput_2393, Pput_4329, Pput_4543, Pput_4544, MetaCyc_GI26_1224_MONOMER, MetaCyc_GI26_2441_MONOMER, MetaCyc_GI26_4631_MONOMER, MetaCyc_GI26_4632_MONOMER, Pput_1361, Pput_3204, Pput_1668, Pput_1669